Cardiolipin Biosynthesis CL(14:0/a-15:0/17:0/a-21:0) (SMP0299609)

Organism: Mus musculus
Category: Metabolite Pathway / Metabolic

Description
Cardiolipin (CL) is an important component of the inner mitochondrial membrane where it constitutes about 20% of the total lipid composition. It is essential for the optimal function of numerous enzymes that are involved in mitochondrial energy metabolism (Wikipedia). Cardiolipin biosynthesis occurs mainly in the mitochondria, but there also exists an alternative synthesis route for CDP-diacylglycerol that takes place in the endoplasmic reticulum. This second route may supplement this pathway. All membrane-localized enzymes are coloured dark green in the image. First, dihydroxyacetone phosphate (or glycerone phosphate) from glycolysis is used by the cytosolic enzyme glycerol-3-phosphate dehydrogenase [NAD(+)] to synthesize sn-glycerol 3-phosphate. Second, the mitochondrial outer membrane enzyme glycerol-3-phosphate acyltransferase esterifies an acyl-group to the sn-1 position of sn-glycerol 3-phosphate to form 1-acyl-sn-glycerol 3-phosphate (lysophosphatidic acid or LPA). Third, the enzyme 1-acyl-sn-glycerol-3-phosphate acyltransferase converts LPA into phosphatidic acid (PA or 1,2-diacyl-sn-glycerol 3-phosphate) by esterifying an acyl-group to the sn-2 position of the glycerol backbone. PA is then transferred to the inner mitochondrial membrane to continue cardiolipin synthesis. Fourth, magnesium-dependent phosphatidate cytidylyltransferase catalyzes the conversion of PA into CDP-diacylglycerol. Fifth, CDP-diacylglycerol--glycerol-3-phosphate 3-phosphatidyltransferase synthesizes phosphatidylglycerophosphate (PGP). Sixth, phosphatidylglycerophosphatase and protein-tyrosine phosphatase dephosphorylates PGP to form phosphatidylglycerol (PG). Last, cardiolipin synthase catalyzes the synthesis of cardiolipin by transferring a phosphatidyl group from a second CDP-diacylglycerol to PG. It requires a divalent metal cation cofactor.

References
PMID 3027100, PMID 3755721, PMID 3015943, PMID 1721057, PMID 16682971, PMID 16141072